# Peptidoglycan biosynthesis - Streptococcus gallolyticus subsp. gallolyticus ATCC BAA-2069
KEGG pathway sgg00550
Organism: Streptococcus gallolyticus subsp. gallolyticus ATCC BAA-2069 (Prokaryotes > Bacteria > Bacilli > Streptococcus)
Derived from the reference map by orthology, which does not show that the pathway is active here.
Only part of this genome's gene assignments is listed here.
Class: Metabolism > Glycan biosynthesis and metabolism

Peptidoglycan is a macromolecule made of long aminosugar strands cross-linked by short peptides. It forms the cell wall in bacteria surrounding the cytoplasmic membrane. The glycan strands are typically comprised of repeating N-acetylglucosamine (GlcNAc) and N-acetylmuramic acid (MurNAc) disaccharides. Each MurNAc is linked to a peptide of three to five amino acid residues. Disaccharide subunits are first assembled on the cytoplasmic side of the bacterial membrane on a polyisoprenoid anchor (lipid I and II). Polymerization of disaccharide subunits by transglycosylases and cross-linking of glycan strands by transpeptidases occur on the other side of the membrane. Bacterial cell wall biosynthesis inhibitors form a major class of antibiotics.

Reactions
  UDP-N-acetyl-alpha-D-glucosamine => UDP-N-acetyl-3-(1-carboxyvinyl)-D-glucosamine. Phosphoenolpyruvate + UDP-N-acetyl-alpha-D-glucosamine <=> UDP-N-acetyl-3-(1-carboxyvinyl)-D-glucosamine + Orthophosphate (R00660, EC 2.5.1.7). Catalysed by UDP-N-acetylglucosamine 1-carboxyvinyltransferase: murZ (SGGBAA2069_c07440).
  UDP-N-acetyl-3-(1-carboxyvinyl)-D-glucosamine => UDP-N-acetylmuramate. UDP-N-acetylmuramate + NAD+ <=> UDP-N-acetyl-3-(1-carboxyvinyl)-D-glucosamine + NADH + H+ (R03191, EC 1.3.1.98). Catalysed by UDP-N-acetylmuramate dehydrogenase: murB (SGGBAA2069_c12190).
  UDP-N-acetylmuramate => UDP-N-acetylmuramoyl-L-alanine. ATP + UDP-N-acetylmuramate + L-Alanine <=> ADP + Orthophosphate + UDP-N-acetylmuramoyl-L-alanine (R03193, EC 6.3.2.8). Catalysed by UDP-N-acetylmuramate--alanine ligase: murC (SGGBAA2069_c17760).
  UDP-N-acetylmuramoyl-L-alanine => UDP-N-acetylmuramoyl-L-alanyl-D-glutamate. ATP + UDP-N-acetylmuramoyl-L-alanine + D-Glutamate <=> ADP + Orthophosphate + UDP-N-acetylmuramoyl-L-alanyl-D-glutamate (R02783, EC 6.3.2.9). Catalysed by UDP-N-acetylmuramoylalanine--D-glutamate ligase: murD (SGGBAA2069_c05400).
  UDP-N-acetylmuramoyl-L-alanyl-D-glutamate => UDP-N-acetylmuramoyl-L-alanyl-gamma-D-glutamyl-L-lysine. ATP + UDP-N-acetylmuramoyl-L-alanyl-D-glutamate + L-Lysine <=> ADP + Orthophosphate + UDP-N-acetylmuramoyl-L-alanyl-gamma-D-glutamyl-L-lysine (R02786, EC 6.3.2.7). Catalysed by UDP-N-acetylmuramoyl-L-alanyl-D-glutamate-L-lysine ligase: murE (SGGBAA2069_c17290).
  UDP-N-acetylmuramoyl-L-alanyl-gamma-D-glutamyl-L-lysine + D-Alanyl-D-alanine => UDPMurNAc(oyl-L-Ala-D-gamma-Glu-L-Lys-D-Ala-D-Ala). ATP + UDP-N-acetylmuramoyl-L-alanyl-gamma-D-glutamyl-L-lysine + D-Alanyl-D-alanine <=> ADP + Orthophosphate + UDPMurNAc(oyl-L-Ala-D-gamma-Glu-L-Lys-D-Ala-D-Ala) (R04573, EC 6.3.2.10). Catalysed by UDP-N-acetylmuramoyl-tripeptide--D-alanyl-D-alanine ligase: murF (SGGBAA2069_c05980).
  UDPMurNAc(oyl-L-Ala-D-gamma-Glu-L-Lys-D-Ala-D-Ala) + di-trans,poly-cis-Undecaprenyl phosphate => MurAc(oyl-L-Ala-D-gamma-Glu-L-Lys-D-Ala-D-Ala)-diphospho-undecaprenol. UDPMurNAc(oyl-L-Ala-D-gamma-Glu-L-Lys-D-Ala-D-Ala) + di-trans,poly-cis-Undecaprenyl phosphate <=> UMP + MurAc(oyl-L-Ala-D-gamma-Glu-L-Lys-D-Ala-D-Ala)-diphospho-undecaprenol (R05629, EC 2.7.8.13). Catalysed by phospho-N-acetylmuramoyl-pentapeptide-transferase: mraY (SGGBAA2069_c04050).
  MurAc(oyl-L-Ala-D-gamma-Glu-L-Lys-D-Ala-D-Ala)-diphospho-undecaprenol => Undecaprenyl-diphospho-N-acetylmuramoyl-(N-acetylglucosamine)-L-alanyl-gamma-D-glutamyl-L-lysyl-D-alanyl-D-alanine. MurAc(oyl-L-Ala-D-gamma-Glu-L-Lys-D-Ala-D-Ala)-diphospho-undecaprenol + UDP-N-acetyl-alpha-D-glucosamine <=> Undecaprenyl-diphospho-N-acetylmuramoyl-(N-acetylglucosamine)-L-alanyl-gamma-D-glutamyl-L-lysyl-D-alanyl-D-alanine + UDP (R05662, EC 2.4.1.227). Catalysed by UDP-N-acetylglucosamine--N-acetylmuramyl-(pentapeptide) pyrophosphoryl-undecaprenol N-acetylglucosamine transferase: murG (SGGBAA2069_c05410).
  Undecaprenyl-diphospho-N-acetylmuramoyl-(N-acetylglucosamine)-L-alanyl-gamma-D-glutamyl-L-lysyl-D-alanyl-D-alanine => Undecaprenyl-diphospho-N-acetylmuramoyl-(N-acetylglucosamine)-L-alanyl-D-isoglutaminyl-L-lysyl-D-alanyl-D-alanine. ATP + Undecaprenyl-diphospho-N-acetylmuramoyl-(N-acetylglucosamine)-L-alanyl-gamma-D-glutamyl-L-lysyl-D-alanyl-D-alanine + Ammonia <=> ADP + Orthophosphate + Undecaprenyl-diphospho-N-acetylmuramoyl-(N-acetylglucosamine)-L-alanyl-D-isoglutaminyl-L-lysyl-D-alanyl-D-alanine (R05030, EC 6.3.5.13). Catalysed by lipid II isoglutaminyl synthase (glutamine-hydrolysing): cobQ (SGGBAA2069_c14800); lipid II isoglutaminyl synthase (glutamine-hydrolysing): SGGBAA2069_c14790.
  Undecaprenyl-diphospho-N-acetylmuramoyl-(N-acetylglucosamine)-L-alanyl-gamma-D-glutamyl-L-lysyl-D-alanyl-D-alanine => Undecaprenyl-diphospho-N-acetylmuramoyl-(N-acetylglucosamine)-L-alanyl-gamma-D-glutamyl-L-lysyl-(L-alanyl)-D-alanyl-D-alanine. L-Alanyl-tRNA + Undecaprenyl-diphospho-N-acetylmuramoyl-(N-acetylglucosamine)-L-alanyl-gamma-D-glutamyl-L-lysyl-D-alanyl-D-alanine <=> tRNA(Ala) + Undecaprenyl-diphospho-N-acetylmuramoyl-(N-acetylglucosamine)-L-alanyl-gamma-D-glutamyl-L-lysyl-(L-alanyl)-D-alanyl-D-alanine (R08779, EC 2.3.2.10). Catalysed by serine/alanine adding enzyme: murM (SGGBAA2069_c15300).
  UDP-N-acetylmuramoyl-L-alanyl-gamma-D-glutamyl-meso-2,6-diaminopimelate + D-Alanyl-D-alanine => UDP-N-acetylmuramoyl-L-alanyl-D-glutamyl-6-carboxy-L-lysyl-D-alanyl-D-alanine. ATP + UDP-N-acetylmuramoyl-L-alanyl-gamma-D-glutamyl-meso-2,6-diaminopimelate + D-Alanyl-D-alanine <=> ADP + Orthophosphate + UDP-N-acetylmuramoyl-L-alanyl-D-glutamyl-6-carboxy-L-lysyl-D-alanyl-D-alanine (R04617, EC 6.3.2.10). Catalysed by UDP-N-acetylmuramoyl-tripeptide--D-alanyl-D-alanine ligase: murF.
  UDP-N-acetylmuramoyl-L-alanyl-D-glutamyl-6-carboxy-L-lysyl-D-alanyl-D-alanine + di-trans,poly-cis-Undecaprenyl phosphate => Undecaprenyl-diphospho-N-acetylmuramoyl-L-alanyl-D-glutamyl-meso-2,6-diaminopimeloyl-D-alanyl-D-alanine. UDP-N-acetylmuramoyl-L-alanyl-D-glutamyl-6-carboxy-L-lysyl-D-alanyl-D-alanine + di-trans,poly-cis-Undecaprenyl phosphate <=> UMP + Undecaprenyl-diphospho-N-acetylmuramoyl-L-alanyl-D-glutamyl-meso-2,6-diaminopimeloyl-D-alanyl-D-alanine (R05630, EC 2.7.8.13). Catalysed by phospho-N-acetylmuramoyl-pentapeptide-transferase: mraY.
  Undecaprenyl-diphospho-N-acetylmuramoyl-L-alanyl-D-glutamyl-meso-2,6-diaminopimeloyl-D-alanyl-D-alanine => Undecaprenyl-diphospho-N-acetylmuramoyl-(N-acetylglucosamine)-L-alanyl-D-glutamyl-meso-2,6-diaminopimeloyl-D-alanyl-D-alanine. Undecaprenyl-diphospho-N-acetylmuramoyl-L-alanyl-D-glutamyl-meso-2,6-diaminopimeloyl-D-alanyl-D-alanine + UDP-N-acetyl-alpha-D-glucosamine <=> Undecaprenyl-diphospho-N-acetylmuramoyl-(N-acetylglucosamine)-L-alanyl-D-glutamyl-meso-2,6-diaminopimeloyl-D-alanyl-D-alanine + UDP (R05032, EC 2.4.1.227). Catalysed by UDP-N-acetylglucosamine--N-acetylmuramyl-(pentapeptide) pyrophosphoryl-undecaprenol N-acetylglucosamine transferase: murG.
  UDP-N-acetyl-3-(1-carboxyvinyl)-D-glucosamine => UDP-N-acetylmuramate. UDP-N-acetylmuramate + NADP+ <=> UDP-N-acetyl-3-(1-carboxyvinyl)-D-glucosamine + NADPH + H+ (R03192, EC 1.3.1.98). Catalysed by UDP-N-acetylmuramate dehydrogenase: murB.
  D-Alanine <=> D-Alanyl-D-alanine. ATP + 2 D-Alanine <=> ADP + Orthophosphate + D-Alanyl-D-alanine (R01150, EC 6.3.2.4). Catalysed by D-alanine-D-alanine ligase: ddl (SGGBAA2069_c05960).
  trans,trans-Farnesyl diphosphate => di-trans,poly-cis-Undecaprenyl diphosphate. trans,trans-Farnesyl diphosphate + 8 Isopentenyl diphosphate <=> di-trans,poly-cis-Undecaprenyl diphosphate + 8 Diphosphate (R06447, EC 2.5.1.31). Catalysed by undecaprenyl diphosphate synthase: uppS (SGGBAA2069_c02210).
  di-trans,poly-cis-Undecaprenyl diphosphate => di-trans,poly-cis-Undecaprenyl phosphate. di-trans,poly-cis-Undecaprenyl diphosphate + H2O <=> di-trans,poly-cis-Undecaprenyl phosphate + Orthophosphate (R05627, EC 3.6.1.27). Catalysed by undecaprenyl-diphosphatase: uppP (SGGBAA2069_c03030).

Other genes on the map
  penA (SGGBAA2069_c05940): penicillin-binding protein 2B [K00687]
  ftsW1 (SGGBAA2069_c15360): peptidoglycan glycosyltransferase [K03588; EC 2.4.99.28]
  pbp (SGGBAA2069_c01020): multimodular transpeptidase-transglycosylase PBP 1B [K03693]
  SGGBAA2069_c04150: penicillin-binding protein 1A [K05366; EC 2.4.99.28, 3.4.16.4]
  ftsW (SGGBAA2069_c15010): peptidoglycan glycosyltransferase [K05837; EC 2.4.99.28]
  dacA (SGGBAA2069_c03110): serine-type D-Ala-D-Ala carboxypeptidase (penicillin-binding protein 5/6) [K07258; EC 3.4.16.4]
  SGGBAA2069_c02710: unnamed protein product [K07260; EC 3.4.17.14]
  lss (SGGBAA2069_c05680): N-acetylmuramidase/lysin, putative [K07260; EC 3.4.17.14]
  pbp2 (SGGBAA2069_c01480): penicillin-binding protein 2A [K12555; EC 2.4.99.28, 3.4.16.4]
  pbpX (SGGBAA2069_c04040): penicillin-binding protein 2X [K12556]
